# Metabolic pathways - Poriferisphaera corsica (part 5 of 6)
KEGG pathway pcor01100
Organism: Poriferisphaera corsica (Prokaryotes > Bacteria > Planctomycetota > Poriferisphaera)
Derived from the reference map by orthology, which does not show that the pathway is active here.

## Further reactions
* Propanoyl-CoA <=> Propanoyl phosphate. Propanoyl-CoA + Orthophosphate <=> Propanoyl phosphate + CoA (R00921, EC 2.3.1.8). Catalysed by putative phosphotransacetylase: pduL.
* Propanoyl-CoA <=> (S)-Methylmalonyl-CoA. (S)-Methylmalonyl-CoA <=> Propanoyl-CoA + CO2 (R00923, EC 4.1.1.-). Catalysed by methylmalonyl-CoA decarboxylase: scpB_2 (KS4_31040), scpB_3 (KS4_31050).
* Propanoyl-CoA <=> Succinyl-CoA. Propanoyl-CoA + Succinate <=> Succinyl-CoA + Propanoate (R11773, EC 2.8.3.27). Catalysed by propionyl-CoA:succinyl-CoA transferase: scpC (KS4_34640).
* L-Glutamate <=> L-Glutamine. L-Glutamine + H2O <=> L-Glutamate + Ammonia (R00256, EC 3.5.1.2, 6.3.5.5). Catalysed by carbamoyl-phosphate synthase large subunit: carB; carbamoyl-phosphate synthase small subunit: carA; phosphoribosylformylglycinamidine synthase subunit PurQ / glutaminase: purQ.
* 2-Oxoglutaramate <=> 2-Oxoglutarate. 2-Oxoglutaramate + H2O <=> 2-Oxoglutarate + Ammonia (R00269, EC 3.5.1.3). Catalysed by omega-amidase: KS4_11610.
* 2-Oxoglutarate <=> L-Glutamate. 2 L-Glutamate + NADP+ <=> L-Glutamine + 2-Oxoglutarate + NADPH + H+ (R00114, EC 1.4.1.13). Catalysed by glutamate synthase (NADPH) large chain: gltB_1; glutamate synthase (NADPH) small chain: gltB_2.
* L-Glutamate <=> (S)-1-Pyrroline-5-carboxylate. (S)-1-Pyrroline-5-carboxylate + NAD+ + 2 H2O <=> L-Glutamate + NADH + H+ (R00707, EC 1.2.1.88). Catalysed by RHH-type transcriptional regulator, proline utilization regulon repressor / proline dehydrogenase / delta 1-pyrroline-5-carboxylate dehydrogenase: rocA.
* 2-Oxoglutarate <=> L-Glutamate. L-Glutamate + NAD+ + H2O <=> 2-Oxoglutarate + Ammonia + NADH + H+ (R00243, EC 1.4.1.3). Catalysed by glutamate dehydrogenase (NAD(P)+): gdhA.
* (4R)-4-Hydroxy-2-oxoglutarate <=> L-erythro-4-Hydroxyglutamate. L-erythro-4-Hydroxyglutamate + 2-Oxoglutarate <=> (4R)-4-Hydroxy-2-oxoglutarate + L-Glutamate (R05052, EC 2.6.1.1). Catalysed by aspartate aminotransferase: aspC.
* L-erythro-4-Hydroxyglutamate <=> L-1-Pyrroline-3-hydroxy-5-carboxylate. L-1-Pyrroline-3-hydroxy-5-carboxylate + NAD+ + 2 H2O <=> L-erythro-4-Hydroxyglutamate + NADH + H+ (R04444, EC 1.2.1.88). Catalysed by RHH-type transcriptional regulator, proline utilization regulon repressor / proline dehydrogenase / delta 1-pyrroline-5-carboxylate dehydrogenase: rocA.
* L-erythro-4-Hydroxyglutamate <=> L-1-Pyrroline-3-hydroxy-5-carboxylate. L-1-Pyrroline-3-hydroxy-5-carboxylate + NADP+ + 2 H2O <=> L-erythro-4-Hydroxyglutamate + NADPH + H+ (R04445, EC 1.2.1.88). Catalysed by RHH-type transcriptional regulator, proline utilization regulon repressor / proline dehydrogenase / delta 1-pyrroline-5-carboxylate dehydrogenase: rocA.
* L-erythro-4-Hydroxyglutamate <=> L-4-Hydroxyglutamate semialdehyde. L-erythro-4-Hydroxyglutamate + NADH + H+ <=> L-4-Hydroxyglutamate semialdehyde + NAD+ + H2O (R05051, EC 1.2.1.88). Catalysed by RHH-type transcriptional regulator, proline utilization regulon repressor / proline dehydrogenase / delta 1-pyrroline-5-carboxylate dehydrogenase: rocA.
* (4R)-4-Hydroxy-2-oxoglutarate <=> L-erythro-4-Hydroxyglutamate. D-Aspartate + (4R)-4-Hydroxy-2-oxoglutarate <=> Oxaloacetate + L-erythro-4-Hydroxyglutamate (R05053, EC 2.6.1.21). Catalysed by D-alanine transaminase: dat (KS4_05410).
* Glycine <=> L-2-Amino-3-oxobutanoic acid. Acetyl-CoA + Glycine <=> CoA + L-2-Amino-3-oxobutanoic acid (R00371, EC 2.3.1.29). Catalysed by glycine C-acetyltransferase: kbl (KS4_25590).
* Glycine <=> L-Threonine. L-Threonine <=> Glycine + Acetaldehyde (R00751, EC 4.1.2.48). Catalysed by threonine aldolase: ltaE (KS4_36350).
* L-Threonine <=> L-2-Amino-3-oxobutanoic acid. L-Threonine + NAD+ <=> L-2-Amino-3-oxobutanoic acid + NADH + H+ (R01465, EC 1.1.1.103). Catalysed by threonine 3-dehydrogenase: tdh (KS4_25580).
* Acetate <=> Acetyl adenylate. ATP + Acetate <=> Diphosphate + Acetyl adenylate (R00316, EC 6.2.1.1). Catalysed by acetyl-CoA synthetase: acsA.
* Acetyl adenylate <=> Acetyl-CoA. Acetyl adenylate + CoA <=> AMP + Acetyl-CoA (R00236, EC 6.2.1.1). Catalysed by acetyl-CoA synthetase: acsA.
* Acetaldehyde <=> Acetate. Acetaldehyde + NAD+ + H2O <=> Acetate + NADH + H+ (R00710, EC 1.2.1.3). Catalysed by aldehyde dehydrogenase (NAD+): aldA.
* alpha-D-Ribose 1,2-cyclic phosphate 5-phosphate <=> D-Ribose 1,5-bisphosphate. alpha-D-Ribose 1,2-cyclic phosphate 5-phosphate + H2O <=> D-Ribose 1,5-bisphosphate (R10205, EC 3.1.4.55). Catalysed by phosphoribosyl 1,2-cyclic phosphate phosphodiesterase: phnP (KS4_24390).
* Acetyl phosphate <=> Acetate. Acetyl phosphate + H2O <=> Acetate + Orthophosphate (R00317, EC 3.6.1.7). Catalysed by acylphosphatase: yccX (KS4_00730).
* Pyruvate <=> (S)-Lactate. (S)-Lactate + NAD+ <=> Pyruvate + NADH + H+ (R00703, EC 1.1.1.27). Catalysed by L-lactate dehydrogenase: ldhP (KS4_19610).
* Pyruvate <=> L-Cysteine. L-Cysteine + H2O <=> Hydrogen sulfide + Pyruvate + Ammonia (R00782, EC 4.4.1.28). Catalysed by L-cysteine desulfidase: cysM.
* L-Cysteate <=> 3-Sulfopyruvate. L-Cysteate + 2-Oxoglutarate <=> 3-Sulfopyruvate + L-Glutamate (R02433, EC 2.6.1.1). Catalysed by aspartate aminotransferase: aspC.
* Pyruvate <=> D-Alanine. D-Alanine + 2-Oxoglutarate <=> Pyruvate + D-Glutamate (R01148, EC 2.6.1.21). Catalysed by D-alanine transaminase: dat.
* D-Alanine <=> D-Alanyl-D-alanine. ATP + 2 D-Alanine <=> ADP + Orthophosphate + D-Alanyl-D-alanine (R01150, EC 6.3.2.4). Catalysed by D-alanine-D-alanine ligase: ddl (KS4_01000), KS4_29140.
* Pyruvate <=> D-Alanine. D-Amino acid + Pyruvate <=> 2-Oxo acid + D-Alanine (R01344, EC 2.6.1.21). Catalysed by D-alanine transaminase: dat.
* 3-Sulfinylpyruvate <=> 3-Sulfino-L-alanine. 3-Sulfino-L-alanine + 2-Oxoglutarate <=> 3-Sulfinylpyruvate + L-Glutamate (R02619, EC 2.6.1.1). Catalysed by aspartate aminotransferase: aspC.
* L-Cysteine + [Enzyme]-cysteine <=> [Enzyme]-S-sulfanylcysteine. [Enzyme]-cysteine + L-Cysteine <=> [Enzyme]-S-sulfanylcysteine + L-Alanine (R07460, EC 2.8.1.7). Catalysed by cysteine desulfurase: nifS (KS4_30860), iscS (KS4_34470).
* 3-Sulfino-L-alanine <=> Hypotaurine. 3-Sulfino-L-alanine <=> Hypotaurine + CO2 (R02466, EC 4.1.1.15). Catalysed by glutamate decarboxylase: gadB.
* Taurine <=> L-Cysteate. L-Cysteate <=> Taurine + CO2 (R01682, EC 4.1.1.15). Catalysed by glutamate decarboxylase: gadB.
* Mercaptopyruvate <=> L-Cysteine. L-Cysteine + 2-Oxoglutarate <=> Mercaptopyruvate + Glutamate (R00896, EC 2.6.1.1). Catalysed by aspartate aminotransferase: aspC.
* Methylglyoxal <=> Hydroxyacetone. Methylglyoxal + NADH + H+ <=> Hydroxyacetone + NAD+ (R10718, EC 1.1.1.-). Catalysed by methylglyoxal reductase: yhdN_5 (KS4_33020).
* Phosphoenolpyruvate <=> Pyruvate. Nucleoside triphosphate + Pyruvate <=> NDP + Phosphoenolpyruvate (R02320, EC 2.7.1.40). Catalysed by pyruvate kinase: pyk.
* Oxaloacetate <=> L-Aspartate. L-Aspartate + H2O + Oxygen <=> Oxaloacetate + Ammonia + Hydrogen peroxide (R00357, EC 1.4.3.16). Catalysed by L-aspartate oxidase: nadB.
* Oxaloacetate <=> Pyruvate. Oxaloacetate + 2 Sodium cation <=> Pyruvate + CO2 + 2 Sodium cation (R12212, EC 7.2.4.2). Catalysed by carboxybiotin decarboxylase: gcdB (KS4_34660).
* Glyoxylate <=> Glycolate. Glycolate + NAD+ <=> Glyoxylate + NADH + H+ (R00717, EC 1.1.1.29). Catalysed by glycerate dehydrogenase: hprA.
* 2-Oxoglutarate <=> Succinyl-CoA. 2-Oxoglutarate + CoA + NAD+ <=> Succinyl-CoA + CO2 + NADH + H+ (R08549, EC 1.2.1.105). Catalysed by 2-oxoglutarate dehydrogenase E1 component: sucA; dihydrolipoyl dehydrogenase: lpd_1, lpd_2; 2-oxoglutarate dehydrogenase E2 component (dihydrolipoamide succinyltransferase): sucB.
* D-Glutamate <=> D-Glutamine. D-Glutamine + H2O <=> D-Glutamate + Ammonia (R01579, EC 3.5.1.2). Catalysed by phosphoribosylformylglycinamidine synthase subunit PurQ / glutaminase: purQ.
* (S)-Methylmalonate semialdehyde <=> Methylmalonate. (S)-Methylmalonate semialdehyde + NAD+ + H2O <=> Methylmalonate + NADH + H+ (R03869, EC 1.2.1.3). Catalysed by aldehyde dehydrogenase (NAD+): aldA.
* D-Phenylalanine <=> Phenylpyruvate. D-Phenylalanine + 2-Oxoglutarate <=> Phenylpyruvate + D-Glutamate (R01582, EC 2.6.1.21). Catalysed by D-alanine transaminase: dat.
* Mandelonitrile <=> Prunasin. Prunasin + H2O <=> Mandelonitrile + D-Glucose (R02558, EC 3.2.1.21). Catalysed by beta-glucosidase: xyl3A (KS4_17130); beta-glucosidase: bglA_1 (KS4_03100), bglA_3 (KS4_26370).
* Prunasin <=> Amygdalin. Prunasin + D-Glucose <=> Amygdalin + H2O (R02985, EC 3.2.1.21). Catalysed by beta-glucosidase: xyl3A; beta-glucosidase: bglA_1, bglA_3.
* Isoquercitrin <=> Rutin. Rutin + H2O <=> Isoquercitrin + beta-L-Rhamnose (R13063, EC 3.2.1.40). Catalysed by alpha-L-rhamnosidase: KS4_33450.
* Quercetin <=> Isoquercitrin. Isoquercitrin + H2O <=> Quercetin + beta-D-Glucose (R13065, EC 3.2.1.21). Catalysed by beta-glucosidase: xyl3A; beta-glucosidase: bglA_1, bglA_3.
* Itaconate <=> Itaconyl-CoA. ATP + Itaconate + CoA <=> ADP + Orthophosphate + Itaconyl-CoA (R02404, EC 6.2.1.5). Catalysed by succinyl-CoA synthetase alpha subunit: sucD_1; succinyl-CoA synthetase beta subunit: sucC.
* D-Fructose 6-phosphate <=> D-Fructose 1,6-bisphosphate. Diphosphate + D-Fructose 6-phosphate <=> Orthophosphate + D-Fructose 1,6-bisphosphate (R00764, EC 2.7.1.90). Catalysed by ATP-dependent phosphofructokinase / diphosphate-dependent phosphofructokinase: pfp_1, pfkA1.
* D-Ribulose 5-phosphate <=> D-Ribulose. ATP + D-Ribulose <=> ADP + D-Ribulose 5-phosphate (R01526, EC 2.7.1.16). Catalysed by L-ribulokinase: araB_1 (KS4_12840), araB_2 (KS4_19250).
* GDP <=> GTP. GTP + Pyruvate <=> GDP + Phosphoenolpyruvate (R00430, EC 2.7.1.40). Catalysed by pyruvate kinase: pyk.
* Guanine <=> GMP. GMP + Diphosphate <=> Guanine + 5-Phospho-alpha-D-ribose 1-diphosphate (R01229, EC 2.4.2.8). Catalysed by hypoxanthine phosphoribosyltransferase: hpt (KS4_25700).
* Xanthine <=> Xanthosine 5'-phosphate. Xanthosine 5'-phosphate + Diphosphate <=> Xanthine + 5-Phospho-alpha-D-ribose 1-diphosphate (R02142, EC 2.4.2.8). Catalysed by hypoxanthine phosphoribosyltransferase: hpt.
* Xanthosine 5'-phosphate <=> Xanthosine. Xanthosine 5'-phosphate + H2O <=> Xanthosine + Orthophosphate (R02719, EC 3.1.3.5). Catalysed by 5'-nucleotidase: yutF_1; 5'/3'-nucleotidase: surE.
* dGTP <=> dGMP. dGTP + H2O <=> dGMP + Diphosphate (R01855, EC 3.6.1.-). Catalysed by XTP/dITP diphosphohydrolase: KS4_34000.
* dGTP <=> Deoxyguanosine. dGTP + H2O <=> Deoxyguanosine + Triphosphate (R01856, EC 3.1.5.1). Catalysed by dGTPase: dgt (KS4_00490).
* Deoxyguanosine <=> dGMP. dGMP + H2O <=> Deoxyguanosine + Orthophosphate (R01968, EC 3.1.3.5). Catalysed by 5'-nucleotidase: yutF_1; 5'/3'-nucleotidase: surE.
* Dihydrofolate <=> Folate. Dihydrofolate + NAD+ <=> Folate + NADH + H+ (R02235, EC 1.5.1.3). Catalysed by dihydrofolate reductase: dfrA.
* Folate <=> Tetrahydrofolate. Tetrahydrofolate + 2 NAD+ <=> Folate + 2 NADH + 2 H+ (R00937, EC 1.5.1.3). Catalysed by dihydrofolate reductase: dfrA.
* Tetrahydrofolate <=> 10-Formyltetrahydrofolate. 10-Formyltetrahydrofolate + H2O <=> Formate + Tetrahydrofolate (R00944, EC 3.5.1.10). Catalysed by formyltetrahydrofolate deformylase: purU (KS4_08330).
* Folinic acid <=> 5,10-Methenyltetrahydrofolate. ATP + Folinic acid + H+ <=> ADP + Orthophosphate + 5,10-Methenyltetrahydrofolate (R02301, EC 6.3.3.2). Catalysed by 5-formyltetrahydrofolate cyclo-ligase: KS4_30470.
* Tetrahydrofolate <=> 10-Formyltetrahydrofolate. L-Methionyl-tRNA + 10-Formyltetrahydrofolate <=> Tetrahydrofolate + N-Formylmethionyl-tRNA (R03940, EC 2.1.2.9). Catalysed by methionyl-tRNA formyltransferase: fmt (KS4_19970).
* Tetrahydrofolate <=> 5,10-Methenyltetrahydrofolate. 5'-Phosphoribosylglycinamide + 5,10-Methenyltetrahydrofolate + H2O <=> 5'-Phosphoribosyl-N-formylglycinamide + Tetrahydrofolate (R04326, EC 2.1.2.2). Catalysed by phosphoribosylglycinamide formyltransferase 1: purN.
* Folate <=> Tetrahydrofolate. Tetrahydrofolate + 2 NADP+ <=> Folate + 2 NADPH + 2 H+ (R00940, EC 1.5.1.3). Catalysed by dihydrofolate reductase: dfrA.
* Dihydrofolate <=> Folate. Dihydrofolate + NADP+ <=> Folate + NADPH + H+ (R02236, EC 1.5.1.3). Catalysed by dihydrofolate reductase: dfrA.
* L-Methionine <=> Methanethiol. O-Acetyl-L-homoserine + Methanethiol <=> L-Methionine + Acetate (R00651, EC 2.5.1.49). Catalysed by O-acetylhomoserine (thiol)-lyase: mdeA (KS4_09670).
* Adenylyl sulfate <=> P1,P4-Bis(5'-adenosyl)tetraphosphate. Adenylyl sulfate + ATP <=> Sulfate + P1,P4-Bis(5'-adenosyl)tetraphosphate (R01618, EC 2.7.7.53). Catalysed by ATP adenylyltransferase: KS4_18520.
* Adenosine <=> Adenine. Adenosine + Orthophosphate <=> Adenine + alpha-D-Ribose 1-phosphate (R01561, EC 2.4.2.1). Catalysed by purine-nucleoside/S-methyl-5'-thioadenosine phosphorylase / adenosine deaminase: yfiH.
* AMP <=> Adenine. AMP + Diphosphate <=> Adenine + 5-Phospho-alpha-D-ribose 1-diphosphate (R00190, EC 2.4.2.7). Catalysed by adenine phosphoribosyltransferase: apt (KS4_01490).
* P1,P4-Bis(5'-adenosyl)tetraphosphate <=> ADP. ADP + ATP <=> Orthophosphate + P1,P4-Bis(5'-adenosyl)tetraphosphate (R00126, EC 2.7.7.53). Catalysed by ATP adenylyltransferase: KS4_18520.
* dATP <=> dADP. dATP + Pyruvate <=> dADP + Phosphoenolpyruvate (R01138, EC 2.7.1.40). Catalysed by pyruvate kinase: pyk.
* dADP <=> dAMP. ATP + dAMP <=> ADP + dADP (R01547, EC 2.7.4.3). Catalysed by adenylate kinase: KS4_04580, adk_1, adk_2.
* dAMP <=> Deoxyadenosine. dAMP + H2O <=> Deoxyadenosine + Orthophosphate (R02088, EC 3.1.3.5). Catalysed by 5'-nucleotidase: yutF_1; 5'/3'-nucleotidase: surE.
* Cob(I)yrinate a,c diamide <=> Adenosyl cobyrinate a,c diamide. Cob(I)yrinate a,c diamide + ATP <=> Adenosyl cobyrinate a,c diamide + Triphosphate (R05220, EC 2.5.1.17). Catalysed by cob(I)alamin adenosyltransferase: yvqK.
* 1-(5'-Phosphoribosyl)-5-amino-4-imidazolecarboxamide <=> 5-Amino-4-imidazolecarboxyamide. 1-(5'-Phosphoribosyl)-5-amino-4-imidazolecarboxamide + Diphosphate <=> 5-Amino-4-imidazolecarboxyamide + 5-Phospho-alpha-D-ribose 1-diphosphate (R04378, EC 2.4.2.7). Catalysed by adenine phosphoribosyltransferase: apt.
* Hypoxanthine <=> Adenine. Adenine + H2O <=> Hypoxanthine + Ammonia (R01244, EC 3.5.4.2). Catalysed by adenine deaminase: KS4_17530.
* IMP <=> Hypoxanthine. IMP + Diphosphate <=> Hypoxanthine + 5-Phospho-alpha-D-ribose 1-diphosphate (R01132, EC 2.4.2.8). Catalysed by hypoxanthine phosphoribosyltransferase: hpt.
* Dimethylallyl diphosphate <=> tRNA containing 6-isopentenyladenosine. Dimethylallyl diphosphate + tRNA adenine <=> Diphosphate + tRNA containing 6-isopentenyladenosine (R01122, EC 2.5.1.75). Catalysed by tRNA dimethylallyltransferase: miaA (KS4_27090).
* alpha-D-Glucose <=> D-Fructose (R00878, EC 5.3.1.5). Catalysed by xylose isomerase: xylA (KS4_29400).
* D-Fructose <=> D-Fructose 1-phosphate. ATP + D-Fructose <=> ADP + D-Fructose 1-phosphate (R00866, EC 2.7.1.3). Catalysed by ketohexokinase: KS4_07500.
* D-Fructose 1-phosphate <=> Glycerone phosphate. D-Fructose 1-phosphate <=> Glycerone phosphate + D-Glyceraldehyde (R02568, EC 4.1.2.13). Catalysed by fructose-bisphosphate aldolase, class II: fba; fructose-bisphosphate aldolase, class I: fbaB.
* D-Fructose 1-phosphate <=> D-Fructose 1,6-bisphosphate. ATP + D-Fructose 1-phosphate <=> ADP + D-Fructose 1,6-bisphosphate (R13203, EC 2.7.1.56). Catalysed by 1-phosphofructokinase: lacC (KS4_20910).
* beta-D-Glucose <=> beta-D-Glucose 6-phosphate. ATP + beta-D-Glucose <=> ADP + beta-D-Glucose 6-phosphate (R01600, EC 2.7.1.2). Catalysed by glucokinase: glkA, nagK.
* alpha-D-Glucose 6-phosphate <=> alpha-D-Glucose. Protein N(pi)-phospho-L-histidine + D-Glucose <=> Protein histidine + alpha-D-Glucose 6-phosphate (R02738, EC 2.7.1.199). Catalysed by sugar PTS system EIIA component: KS4_23860.
* CTP <=> CMP. CTP + H2O <=> CMP + Diphosphate (R00515, EC 3.6.1.-). Catalysed by nucleoside triphosphate pyrophosphatase: yhdE (KS4_36710).
* CMP <=> Cytidine. CMP + H2O <=> Cytidine + Orthophosphate (R00511, EC 3.1.3.5). Catalysed by 5'-nucleotidase: yutF_1; 5'/3'-nucleotidase: surE.
* Uracil <=> Cytosine. Cytosine + H2O <=> Uracil + Ammonia (R00974, EC 3.5.4.1). Catalysed by cytosine/creatinine deaminase: tadA_2 (KS4_05160), tadA_3 (KS4_06810).
* CDP <=> CMP. ATP + CMP <=> ADP + CDP (R00512, EC 2.7.4.25). Catalysed by CMP/dCMP kinase: cmk (KS4_16390).
* dCTP <=> dUTP. dCTP + H2O <=> dUTP + Ammonia (R02325, EC 3.5.4.13). Catalysed by dCTP deaminase: dcd (KS4_19280).
* dUDP <=> dUMP. ATP + dUMP <=> ADP + dUDP (R02098, EC 2.7.4.9). Catalysed by dTMP kinase: tmk.
* dUMP <=> dCMP. dCMP + H2O <=> dUMP + Ammonia (R01663, EC 3.5.4.12). Catalysed by dCMP deaminase: tadA_1 (KS4_04190).
* Glutaconyl-1-CoA <=> Crotonoyl-CoA. Glutaconyl-1-CoA <=> Crotonoyl-CoA + CO2 (R03028, EC 1.3.8.6, 7.2.4.5). Catalysed by carboxybiotin decarboxylase: gcdB.
* D-Lysine <=> 6-Amino-2-oxohexanoate. D-Lysine + 2-Oxo acid <=> 6-Amino-2-oxohexanoate + D-Amino acid (R02851, EC 2.6.1.21). Catalysed by D-alanine transaminase: dat.
* L-Serine <=> 5,10-Methylenetetrahydromethanopterin. L-Serine + 5,6,7,8-Tetrahydromethanopterin <=> 5,10-Methylenetetrahydromethanopterin + Glycine + H2O (R09099, EC 2.1.2.1). Catalysed by glycine hydroxymethyltransferase: glyA.
* Chitin <=> N-Acetyl-D-glucosamine. Chitin + H2O <=> N-Acetyl-D-glucosamine + Chitin (R01206, EC 3.2.1.14). Catalysed by chitinase: KS4_00030, chiA1_2 (KS4_13810).
* N-Acetyl-D-glucosamine <=> N-Acetyl-D-mannosamine (R01207, EC 5.1.3.8). Catalysed by N-acylglucosamine 2-epimerase: ce (KS4_00980).
* Chitin <=> Chitobiose. Chitin + H2O <=> Chitobiose + Chitin (R02334, EC 3.2.1.14). Catalysed by chitinase: KS4_00030, chiA1_2.
* Chitobiose <=> N-Acetyl-D-glucosamine. Chitobiose + H2O <=> 2 N-Acetyl-D-glucosamine (R00022, EC 3.2.1.52). Catalysed by hexosaminidase: exo_I_2, KS4_26540.
* Heme <=> Heme O. Heme + H2O + trans,trans-Farnesyl diphosphate <=> Heme O + Diphosphate (R07411, EC 2.5.1.141). Catalysed by heme o synthase: ctaB2 (KS4_17070).
* Heme O <=> Heme A. Heme O + H2O + 2 Acceptor <=> Heme A + 2 Reduced acceptor (R07412, EC 1.17.99.9). Catalysed by heme a synthase: ctaA (KS4_17060).
* Heme <=> Biliverdin. Heme + 6 Reduced ferredoxin + 3 Oxygen + 6 H+ <=> Biliverdin + Fe2+ + CO + 6 Oxidized ferredoxin + 3 H2O (R11579, EC 1.14.15.20). Catalysed by heme oxygenase (biliverdin-producing, ferredoxin): KS4_22020.
* Hydroxyproline <=> L-1-Pyrroline-3-hydroxy-5-carboxylate. Hydroxyproline + NAD+ <=> L-1-Pyrroline-3-hydroxy-5-carboxylate + NADH + H+ (R03291, EC 1.5.1.2). Catalysed by pyrroline-5-carboxylate reductase: proC.
* Hydroxyproline <=> L-1-Pyrroline-3-hydroxy-5-carboxylate. Hydroxyproline + NADP+ <=> L-1-Pyrroline-3-hydroxy-5-carboxylate + NADPH + H+ (R03293, EC 1.5.1.2). Catalysed by pyrroline-5-carboxylate reductase: proC.
* UMP <=> UTP. UTP + H2O <=> UMP + Diphosphate (R00662, EC 3.6.1.-). Catalysed by nucleoside triphosphate pyrophosphatase: yhdE.
* UMP <=> Uridine. UMP + H2O <=> Uridine + Orthophosphate (R00963, EC 3.1.3.5). Catalysed by 5'-nucleotidase: yutF_1; 5'/3'-nucleotidase: surE.
* UMP <=> Uracil. UMP + Diphosphate <=> Uracil + 5-Phospho-alpha-D-ribose 1-diphosphate (R00966, EC 2.4.2.9). Catalysed by uracil phosphoribosyltransferase: upp (KS4_17670); pyrimidine operon attenuation protein / uracil phosphoribosyltransferase: pyrR (KS4_15650).
* Thiamin diphosphate <=> Thiamin monophosphate. Thiamin diphosphate + H2O <=> Thiamin monophosphate + Orthophosphate (R00615, EC 3.6.1.-). Catalysed by ribosome biogenesis GTPase / thiamine phosphate phosphatase: rsgA.
* Thiamin diphosphate <=> Thiamin triphosphate. Thiamin diphosphate + ADP <=> Thiamin triphosphate + AMP (R11319, EC 2.7.4.3). Catalysed by adenylate kinase: KS4_04580, adk_1, adk_2.
* D-Tagaturonate <=> D-Fructuronate (R11624, EC 5.1.2.7). Catalysed by tagaturonate epimerase: KS4_02290.
* 2-Polyprenyl-6-methoxy-1,4-benzoquinone <=> 2-Polyprenyl-3-methyl-6-methoxy-1,4-benzoquinone. 2-Polyprenyl-6-methoxy-1,4-benzoquinone + S-Adenosyl-L-methionine <=> 2-Polyprenyl-3-methyl-6-methoxy-1,4-benzoquinone + S-Adenosyl-L-homocysteine (R08774). Catalysed by demethylmenaquinone methyltransferase / 2-methoxy-6-polyprenyl-1,4-benzoquinol methylase: ubiE_1.
* Links Ubiquinol and Ubiquinone. 2 Ubiquinol + Oxygen + 4 H+ <=> 2 Ubiquinone + 2 H2O + 4 H+ (R11325, EC 7.1.1.7). Catalysed by cytochrome bd ubiquinol oxidase subunit I: cydA (KS4_05700); cytochrome bd ubiquinol oxidase subunit II: cydB (KS4_05710).
* meso-2,6-Diaminoheptanedioate <=> UDP-N-acetylmuramoyl-L-alanyl-gamma-D-glutamyl-meso-2,6-diaminopimelate. ATP + UDP-N-acetylmuramoyl-L-alanyl-D-glutamate + meso-2,6-Diaminoheptanedioate <=> ADP + Orthophosphate + UDP-N-acetylmuramoyl-L-alanyl-gamma-D-glutamyl-meso-2,6-diaminopimelate (R02788, EC 6.3.2.13). Catalysed by UDP-N-acetylmuramoyl-L-alanyl-D-glutamate--2,6-diaminopimelate ligase: murE (KS4_35890).
* UDP-N-acetylmuramoyl-L-alanyl-gamma-D-glutamyl-meso-2,6-diaminopimelate <=> UDP-N-acetylmuramoyl-L-alanyl-D-glutamyl-6-carboxy-L-lysyl-D-alanyl-D-alanine. ATP + UDP-N-acetylmuramoyl-L-alanyl-gamma-D-glutamyl-meso-2,6-diaminopimelate + D-Alanyl-D-alanine <=> ADP + Orthophosphate + UDP-N-acetylmuramoyl-L-alanyl-D-glutamyl-6-carboxy-L-lysyl-D-alanyl-D-alanine (R04617, EC 6.3.2.10). Catalysed by UDP-N-acetylmuramoyl-tripeptide--D-alanyl-D-alanine ligase: murF (KS4_35850).
* UDP-N-acetylmuramoyl-L-alanyl-D-glutamyl-6-carboxy-L-lysyl-D-alanyl-D-alanine <=> Undecaprenyl-diphospho-N-acetylmuramoyl-L-alanyl-D-glutamyl-meso-2,6-diaminopimeloyl-D-alanyl-D-alanine. UDP-N-acetylmuramoyl-L-alanyl-D-glutamyl-6-carboxy-L-lysyl-D-alanyl-D-alanine + di-trans,poly-cis-Undecaprenyl phosphate <=> UMP + Undecaprenyl-diphospho-N-acetylmuramoyl-L-alanyl-D-glutamyl-meso-2,6-diaminopimeloyl-D-alanyl-D-alanine (R05630, EC 2.7.8.13). Catalysed by phospho-N-acetylmuramoyl-pentapeptide-transferase: mraY (KS4_35070).
* Undecaprenyl-diphospho-N-acetylmuramoyl-L-alanyl-D-glutamyl-meso-2,6-diaminopimeloyl-D-alanyl-D-alanine <=> Undecaprenyl-diphospho-N-acetylmuramoyl-(N-acetylglucosamine)-L-alanyl-D-glutamyl-meso-2,6-diaminopimeloyl-D-alanyl-D-alanine. Undecaprenyl-diphospho-N-acetylmuramoyl-L-alanyl-D-glutamyl-meso-2,6-diaminopimeloyl-D-alanyl-D-alanine + UDP-N-acetyl-alpha-D-glucosamine <=> Undecaprenyl-diphospho-N-acetylmuramoyl-(N-acetylglucosamine)-L-alanyl-D-glutamyl-meso-2,6-diaminopimeloyl-D-alanyl-D-alanine + UDP (R05032, EC 2.4.1.227). Catalysed by UDP-N-acetylglucosamine--N-acetylmuramyl-(pentapeptide) pyrophosphoryl-undecaprenol N-acetylglucosamine transferase: murG (KS4_07000).
* Sucrose <=> D-Glucose + D-Fructose. Sucrose + H2O <=> D-Fructose + D-Glucose (R00801, EC 3.2.1.20). Catalysed by alpha-glucosidase: yicI_1 (KS4_00990).
* Cellobiose <=> D-Glucose. Cellobiose + H2O <=> 2 D-Glucose (R00306, EC 3.2.1.21). Catalysed by beta-glucosidase: xyl3A; beta-glucosidase: bglA_1, bglA_3.
* Cellulose <=> Cellodextrin. Cellulose + H2O <=> Cellulose + Cellodextrin (R11307, EC 3.2.1.4). Catalysed by endoglucanase: celC (KS4_12790).
* Cellodextrin <=> Cellobiose. Cellodextrin + (n-2) H2O <=> (n-2) D-Glucose + Cellobiose (R02887, EC 3.2.1.21). Catalysed by beta-glucosidase: xyl3A; beta-glucosidase: bglA_1, bglA_3.
* Cellodextrin <=> Cellobiose (R11308, EC 3.2.1.4). Catalysed by endoglucanase: celC.
* beta-D-Glucoside <=> D-Glucose. beta-D-Glucoside + H2O <=> D-Glucose + ROH (R03527, EC 3.2.1.21). Catalysed by beta-glucosidase: xyl3A; beta-glucosidase: bglA_1, bglA_3.
* D-Glucuronolactone <=> D-Glucarate. D-Glucuronolactone + NAD+ + 2 H2O <=> D-Glucarate + NADH + H+ (R02957, EC 1.2.1.3). Catalysed by aldehyde dehydrogenase (NAD+): aldA.
* L-Xylulose <=> L-Xylulose 1-phosphate. ATP + L-Xylulose <=> ADP + L-Xylulose 1-phosphate (R01902, EC 2.7.1.5). Catalysed by rhamnulokinase: rhaB (KS4_21610).
* L-Arabinose <=> L-Ribulose (R01761, EC 5.3.1.4). Catalysed by L-arabinose isomerase: araA (KS4_12820).
* Indolepyruvate <=> Indole-3-acetaldehyde. Indolepyruvate <=> Indole-3-acetaldehyde + CO2 (R01974, EC 4.1.1.74). Catalysed by indolepyruvate decarboxylase: ipdC (KS4_35060).
* Indole-3-acetaldehyde <=> Indole-3-acetate. Indole-3-acetaldehyde + NAD+ + H2O <=> Indole-3-acetate + NADH + H+ (R02678, EC 1.2.1.3). Catalysed by aldehyde dehydrogenase (NAD+): aldA.
* 3-Hydroxyanthranilate <=> Cinnavalininate. 2 3-Hydroxyanthranilate + 4 Oxygen <=> Cinnavalininate + 2 Superoxide + 2 Hydrogen peroxide + 2 H+ (R02670, EC 1.11.1.6). Catalysed by catalase: cat (KS4_01370).
* Nicotinate D-ribonucleotide <=> Nicotinate. Nicotinate D-ribonucleotide + Diphosphate + ADP + Orthophosphate <=> Nicotinate + 5-Phospho-alpha-D-ribose 1-diphosphate + ATP + H2O + H+ (R01724, EC 6.3.4.21). Catalysed by nicotinate phosphoribosyltransferase: pncB2 (KS4_09000).
* Nicotinate <=> Nicotinamide. Nicotinamide + H2O <=> Nicotinate + Ammonia (R01268, EC 3.5.1.19). Catalysed by nicotinamidase/pyrazinamidase: KS4_08990.
* Nicotinate D-ribonucleotide <=> Nicotinate D-ribonucleoside. Nicotinate D-ribonucleotide + H2O <=> Nicotinate D-ribonucleoside + Orthophosphate (R03346, EC 3.1.3.5). Catalysed by 5'-nucleotidase: yutF_1; 5'/3'-nucleotidase: surE.
* NAD+ <=> NADP+. ATP + NAD+ <=> ADP + NADP+ (R00104, EC 2.7.1.23). Catalysed by NAD+ kinase: ppnK (KS4_23100).
* NAD+ <=> Nicotinamide. NAD+ + Histone N6-acetyl-L-lysine + H2O <=> Nicotinamide + Histone-L-lysine + O-Acetyl-ADP-ribose + H+ (R10633, EC 2.3.1.286). Catalysed by NAD-dependent protein deacetylase/lipoamidase: cobB (KS4_02850).
* NAD+ <=> Nicotinamide. NAD+ + Protein N6-acetyl-L-lysine + H2O <=> Nicotinamide + Protein lysine + O-Acetyl-ADP-ribose + H+ (R10634, EC 2.3.1.286). Catalysed by NAD-dependent protein deacetylase/lipoamidase: cobB.
* NAD+ <=> NADP+. NADPH + NAD+ + H+ <=> NADP+ + NADH + H+ (R13176, EC 7.1.1.1). Catalysed by proton-translocating NAD(P)+ transhydrogenase subunit alpha: pntA (KS4_15090), pntAA (KS4_15100); proton-translocating NAD(P)+ transhydrogenase subunit beta: pntB (KS4_15080).
* dGDP <=> dGTP. dGTP + Pyruvate <=> dGDP + Phosphoenolpyruvate (R01858, EC 2.7.1.40). Catalysed by pyruvate kinase: pyk.
* dGDP <=> dGMP. ATP + dGMP <=> ADP + dGDP (R02090, EC 2.7.4.8). Catalysed by guanylate kinase: gmk.
* dCDP <=> dCMP. ATP + dCMP <=> ADP + dCDP (R01665, EC 2.7.4.25). Catalysed by CMP/dCMP kinase: cmk.
* L-Alanine <=> Pyruvate. L-Alanine + NAD+ + H2O <=> Pyruvate + Ammonia + NADH + H+ (R00396, EC 1.4.1.1). Catalysed by alanine dehydrogenase: ald2 (KS4_31130).
* L-Alanine <=> D-Alanine (R00401, EC 5.1.1.1). Catalysed by alanine racemase: alr (KS4_08630).
* D-Arginine <=> 5-Guanidino-2-oxopentanoate. D-Arginine + 2-Oxo acid <=> 5-Guanidino-2-oxopentanoate + D-Amino acid (R02924, EC 2.6.1.21). Catalysed by D-alanine transaminase: dat.
* Indole <=> L-Tryptophan. L-Serine + Indole <=> L-Tryptophan + H2O (R00674, EC 4.2.1.20). Catalysed by tryptophan synthase alpha chain: trpA; tryptophan synthase beta chain: trpB_2; tryptophan synthase beta chain: trpB_1.
* Pyridoxal phosphate <=> Pyridoxamine phosphate. Pyridoxamine phosphate + H2O + Oxygen <=> Pyridoxal phosphate + Ammonia + Hydrogen peroxide (R00277, EC 1.4.3.5). Catalysed by pyridoxamine 5'-phosphate oxidase: pdxH.
* O-Phospho-L-serine <=> L-Cysteine. O-Phospho-L-serine + Hydrogen sulfide <=> L-Cysteine + Orthophosphate (R07274, EC 2.5.1.47). Catalysed by cysteine synthase: cysK1, cysM.
* dTTP <=> dTMP. dTTP + H2O <=> dTMP + Diphosphate (R11323, EC 3.6.1.-). Catalysed by nucleoside triphosphate pyrophosphatase: yhdE.
* Thymidine <=> dTMP. dTMP + H2O <=> Thymidine + Orthophosphate (R01569, EC 3.1.3.5). Catalysed by 5'-nucleotidase: yutF_1; 5'/3'-nucleotidase: surE.
* 7,8-Diaminononanoate <=> 8-Amino-7-(carboxyamino)nonanoate. 7,8-Diaminononanoate + CO2 <=> 8-Amino-7-(carboxyamino)nonanoate (R12933, EC 6.3.3.3). Catalysed by dethiobiotin synthetase: bioD1.
* Biotin <=> Biotinyl-5'-AMP. ATP + Biotin <=> Diphosphate + Biotinyl-5'-AMP (R01074, EC 6.3.4.15). Catalysed by BirA family transcriptional regulator, biotin operon repressor / biotin---[acetyl-CoA-carboxylase] ligase: birA_1 (KS4_21350), birA_2 (KS4_34650).
* Biotinyl-5'-AMP <=> Holo-[carboxylase]. Biotinyl-5'-AMP + Apo-[carboxylase] <=> AMP + Holo-[carboxylase] (R05145, EC 6.3.4.15). Catalysed by BirA family transcriptional regulator, biotin operon repressor / biotin---[acetyl-CoA-carboxylase] ligase: birA_1, birA_2.
* HCO3- <=> CO2. HCO3- + H+ <=> CO2 + H2O (R10092, EC 4.2.1.1). Catalysed by carbonic anhydrase: cynT (KS4_08500).
* Starch <=> Dextrin. Starch <=> Dextrin + Maltose (R02112, EC 3.2.1.1, 3.2.1.133). Catalysed by cyclomaltodextrinase / maltogenic alpha-amylase / neopullulanase: aglB (KS4_24610), tvaII (KS4_29870); alpha-amylase: KS4_18960.
* Cyclomaltodextrin <=> Maltodextrin. Cyclomaltodextrin + H2O <=> Maltodextrin (R03122, EC 3.2.1.54). Catalysed by cyclomaltodextrinase / maltogenic alpha-amylase / neopullulanase: aglB, tvaII.
* Maltodextrin <=> Maltose. Maltodextrin + H2O <=> Maltose (R11262, EC 3.2.1.1, 3.2.1.133). Catalysed by cyclomaltodextrinase / maltogenic alpha-amylase / neopullulanase: aglB, tvaII; alpha-amylase: KS4_18960.
* Maltose <=> D-Glucose. Maltose + H2O <=> 2 D-Glucose (R00028, EC 3.2.1.20). Catalysed by alpha-glucosidase: yicI_1.
